SRR9220104.asm1 (Gibbons-Lab/2021_microbiome_course_data): Tyrosine, Tryptophan, and Phenylalanine Metabolism
Organism: an organism or community that the file does not name
25 reactions and 37 genes.
The model file names no subsystems; reactions are grouped by the subsystem or pathway that their identifiers have in BiGG, VMH, KEGG or MetaCyc, so a group may be only a fragment of its pathway.

- H2O + Indole 3 acetaldehyde + NADP+ -> 2 H+ + Indole 3 acetate + NADPH in the cytosol. Aldehyde dehydrogenase  indole 3 acetaldehyde  NADP (EC 1.2.1.5), encoded by k141_374_35 or k141_440_66 or k141_442_42.
- D-Erythrose 4-phosphate + H2O + Phosphoenolpyruvate -> 2-Dehydro-3-deoxy-D-arabino-heptonate 7-phosphate + Phosphate in the cytosol. 3-deoxy-D-arabino-heptulosonate 7-phosphate synthetase (EC 2.5.1.54), encoded by k141_31_3 or k141_442_621 or k141_656_190.
- 2-Dehydro-3-deoxy-D-arabino-heptonate 7-phosphate -> 3-Dehydroquinate + Phosphate in the cytosol. 3-dehydroquinate synthase (EC 4.2.3.4), encoded by k141_335_134 or k141_441_272.
- 3-Dehydroquinate -> 3-Dehydroshikimate + H2O in the cytosol. 3-dehydroquinate dehydratase, irreversible (EC 4.2.1.10), encoded by k141_31_15 or k141_441_272 or k141_656_197.
- 3-Dehydroshikimate + H+ + NADPH <-> NADP+ + Shikimate in the cytosol. Shikimate dehydrogenase (EC 1.1.1.25, 1.1.1.282), encoded by k141_219_59 or k141_31_16 or k141_441_272.
- ATP + Shikimate -> ADP + H+ + Shikimate 5-phosphate in the cytosol. Shikimate kinase (EC 2.7.1.71), encoded by k141_107_108 or k141_335_133 or k141_335_134 or k141_441_272.
- Phosphoenolpyruvate + Shikimate 5-phosphate <-> 5-O-(1-Carboxyvinyl)-3-phosphoshikimate + Phosphate in the cytosol. 3-phosphoshikimate 1-carboxyvinyltransferase (EC 2.5.1.19), encoded by k141_441_272.
- 5-O-(1-Carboxyvinyl)-3-phosphoshikimate -> Chorismate + Phosphate in the cytosol. Chorismate synthase (EC 4.2.3.5), encoded by k141_441_486.
- Chorismate + L-Glutamine -> Anthranilate + L-Glutamate + H+ + Pyruvate in the cytosol. Anthranilate synthase (EC 4.1.3.27), encoded by k141_335_162 or k141_440_164 or k141_440_165 or (k141_335_162 and k141_440_164) or (k141_335_162 and k141_442_108) or (k141_440_164 and k141_440_165) or (k141_440_164 and k141_442_303).
- Anthranilate + 5-Phospho-alpha-D-ribose 1-diphosphate -> Diphosphate + N-(5-Phospho-D-ribosyl)anthranilate in the cytosol. Anthranilate phosphoribosyltransferase (EC 2.4.2.18), encoded by k141_440_164 or k141_440_165.
- N-(5-Phospho-D-ribosyl)anthranilate -> 1-(2-Carboxyphenylamino)-1-deoxy-D-ribulose 5-phosphate in the cytosol. Phosphoribosylanthranilate isomerase (irreversible) (EC 5.3.1.24), encoded by k141_440_166 or k141_442_304.
- 1-(2-Carboxyphenylamino)-1-deoxy-D-ribulose 5-phosphate + H+ -> C'-(3-Indolyl)-glycerol 3-phosphate + CO2 + H2O in the cytosol. Indole-3-glycerol-phosphate synthase (EC 4.1.1.48), encoded by k141_335_162 or k141_440_166.
- C'-(3-Indolyl)-glycerol 3-phosphate + L-Serine -> Glyceraldehyde 3-phosphate + H2O + L-Tryptophan in the cytosol. Tryptophan synthase (indoleglycerol phosphate) (EC 4.2.1.20), encoded by k141_440_167 or k141_440_168 or (k141_440_167 and k141_440_168).
- H2O + L-Tryptophan <-> Indole + Ammonium + Pyruvate in the cytosol. Tryptophanase (L-tryptophan) (EC 4.1.99.1), encoded by k141_374_152.
- Indole + L-Serine -> H2O + L-Tryptophan in the cytosol. Tryptophan synthase (indole) (EC 4.2.1.122, 4.2.1.20), encoded by k141_440_167 or (k141_440_167 and k141_440_168).
- C'-(3-Indolyl)-glycerol 3-phosphate -> Glyceraldehyde 3-phosphate + Indole in the cytosol. Tryptophan synthase (indoleglycerol phosphate) (EC 4.1.2.8, 4.2.1.20), encoded by k141_440_167 or k141_440_168 or (k141_440_167 and k141_440_168).
- 2-Oxoglutarate + L-Phenylalanine <-> L-Glutamate + Phenylpyruvate in the cytosol. Phenylalanine transaminase (EC 2.6.1.1, 2.6.1.5, 2.6.1.57, 2.6.1.9), encoded by k141_31_86 or k141_440_21 or k141_441_252 or k141_441_447 or k141_441_522 or k141_442_301 or k141_464_78 or k141_521_68 or k141_751_248.
- 2-Oxoglutarate + L-Tyrosine <-> 3-(4-Hydroxyphenyl)pyruvate + L-Glutamate in the cytosol. Tyrosine transaminase (EC 2.6.1.1, 2.6.1.5, 2.6.1.57, 2.6.1.9), encoded by k141_31_86 or k141_440_21 or k141_441_252 or k141_441_447 or k141_441_522 or k141_442_301 or k141_464_78 or k141_521_68 or k141_751_248.
- 3-(4-Hydroxyphenyl)pyruvate + L-Glutamate -> 2-Oxoglutarate + L-Tyrosine in the cytosol. Tyrosine transaminase  irreversible (EC 2.6.1.1, 2.6.1.5, 2.6.1.57, 2.6.1.9), encoded by k141_521_68 or k141_751_248.
- Chorismate -> Prephenate in the cytosol. Chorismate mutase (EC 5.4.99.5), encoded by k141_656_191 or k141_656_192.
- NAD+ + Prephenate -> 3-(4-Hydroxyphenyl)pyruvate + CO2 + NADH in the cytosol. Prephenate dehydrogenase (EC 1.3.1.12), encoded by k141_656_191.
- H+ + Prephenate -> CO2 + H2O + Phenylpyruvate in the cytosol. Prephenate dehydratase (EC 4.2.1.51, 4.2.1.91), encoded by k141_656_192.
- NAD+ + Quinate -> 3-Dehydroquinate + H+ + NADH in the cytosol. Quinate dehydrogenase (EC 1.1.1.24, 1.1.1.282), encoded by k141_31_16.
- NADP+ + Quinate -> 3-Dehydroquinate + H+ + NADPH in the cytosol. Quinate dehydrogenase (NADP), encoded by k141_31_16.
- H2O + Phosphotyrosine -> Phosphate + L-Tyrosine in the periplasm. Phospho-L-tyrosine phosphatase (periplasmic), encoded by k141_751_245.

Genes: k141_374_35, k141_440_66, k141_442_42, k141_440_164, k141_440_165, k141_335_162, k141_442_108, k141_442_303, k141_656_191, k141_656_192, k141_441_486, k141_31_3, k141_442_621, k141_656_190, k141_335_134, k141_441_272, k141_31_15, k141_656_197, k141_440_166, k141_31_86, k141_440_21, k141_441_252, k141_441_447, k141_441_522, k141_442_301, k141_464_78, k141_521_68, k141_751_248, k141_442_304, k141_31_16, k141_219_59, k141_107_108, k141_335_133, k141_374_152, k141_440_167, k141_440_168, k141_751_245